Reactions with no subsystem in an organism or community that the file does not name
Subsystem of MegaModel for ASV00120 from 4 GCFs (ModelSEED/ProjectNotebooks), a genome-scale metabolic model of an organism or community that the file does not name. It holds 4 reactions and 6 genes.

1. O-Acetyl-L-homoserine acetate-lyase, EC 2.5.1.49
   Reduced thioredoxin + thiosulfate(2-) + O-Acetyl-L-homoserine ⇌ Sulfite + Oxidized thioredoxin + Acetate + proton + L-homocysteine  (cytosol)
   Genes: HMPREF1025_RS01025 or HMPREF1025_RS00445

2. Stearoyl-glycerol-3-phosphate O-acyltransferase
   Glycerol 3-phosphate + Stearoyl-CoA (n-C18:0CoA) → 1-octadecanoyl-sn-glycerol 3-phosphate + Coenzyme A  (cytosol)
   Genes: HMPREF1025_RS09480 and HMPREF1025_RS09435

3. ATP:(R)-Glycerate 3-Phosphotransferase Ec:2.7.1.31
   ATP + D-glycerate → 3-Phospho-D-glycerate + ADP + proton  (cytosol)
   Genes: HMPREF1025_RS11940

4. Formamidopyrimidine Nucleoside Triphosphate 7, 8-8, 9-Dihydrolase, EC 3.5.4.16
   Formamidopyrimidine nucleoside triphosphate + Water → 2,5-Diaminopyrimidine nucleoside triphosphate + Formate + proton  (cytosol)
   Genes: HMPREF1025_RS01670